blankName (saracardoso/Metabolic_Models): Carnitine shuttle (mitochondrial)
Organism: Homo sapiens
112 reactions and 8 genes.

- CoA + O-butanoylcarnitine <=> butyryl-CoA + L-carnitine in the mitochondria. MAR00161 (EC 2.3.1.7), encoded by CRAT or CPT2. PMID 12133002, 4475632, 5810070.
- L-carnitine [cytosol] + O-butanoylcarnitine [mitochondria] <=> L-carnitine [mitochondria] + O-butanoylcarnitine [cytosol]. MAR00160, encoded by SLC25A20. PMID 14598172, 18406340, 6361812, 8132483, 1735445, 1988962, 2351134, 2355017, 7892212.
- L-carnitine [mitochondria] + L-octanoylcarnitine [cytosol] => L-carnitine [cytosol] + L-octanoylcarnitine [mitochondria]. MAR00162, encoded by SLC25A20. PMID 14598172, 18406340, 6361812, 8132483, 1735445, 1988962, 2351134, 2355017, 7892212. Closed in the default model.
- L-carnitine [cytosol] + O-propanoylcarnitine [mitochondria] <=> L-carnitine [mitochondria] + O-propanoylcarnitine [cytosol]. MAR02596, encoded by SLC25A20 or SLC25A29. PMID 14598172, 18406340, 6361812, 8132483, 1735445, 1988962, 2351134, 2355017, 7892212.
- L-carnitine [mitochondria] + O-acetylcarnitine [cytosol] => L-carnitine [cytosol] + O-acetylcarnitine [mitochondria]. MAR02592, encoded by SLC25A20 or SLC25A29. PMID 14598172, 18406340, 6361812, 8132483, 1735445, 1988962, 2351134, 2355017, 7892212. Closed in the default model.
- dodecanoylcarnitine [mitochondria] + L-carnitine [cytosol] <=> dodecanoylcarnitine [cytosol] + L-carnitine [mitochondria]. MAR02603, encoded by SLC22A9 or SLC22A1 or SLC25A20 or SLC25A29 or SLC22A4.
- CoA + O-acetylcarnitine <=> acetyl-CoA + L-carnitine in the mitochondria. MAR02593 (EC 2.3.1.7), encoded by CRAT or CPT2. PMID 14598172, 2351134, 6361812, 8132483.
- CoA + O-propanoylcarnitine <=> L-carnitine + propanoyl-CoA in the mitochondria. MAR02598 (EC 2.3.1.7), encoded by CRAT or CPT2. PMID 12133002, 4475632, 5810070.
- L-carnitine [mitochondria] + malonyl-carnitin [cytosol] => L-carnitine [cytosol] + malonyl-carnitin [mitochondria]. MAR02600, encoded by SLC22A9 or SLC22A1 or SLC25A20 or SLC25A29 or SLC22A4. PMID 14598172, 18406340, 6361812, 8132483, 1735445, 1988962, 2351134, 2355017, 7892212.
- L-carnitine [cytosol] + tridecanoylcarnitine [mitochondria] <=> L-carnitine [mitochondria] + tridecanoylcarnitine [cytosol]. MAR02606, encoded by SLC22A9 or SLC22A1 or SLC25A20 or SLC25A29 or SLC22A4.
- CoA + malonyl-carnitin <=> L-carnitine + malonyl-CoA in the mitochondria. MAR02601 (EC 2.3.1.7), encoded by CRAT or CPT2. PMID 1735445, 1988962, 2355017, 6361812, 7892212.
- CoA + dodecanoylcarnitine <=> lauroyl-CoA + L-carnitine in the mitochondria. MAR02604 (EC 2.3.1.7), encoded by CRAT or CPT2.
- CoA + tridecanoylcarnitine <=> L-carnitine + tridecanoyl-CoA in the mitochondria. MAR02607 (EC 2.3.1.7), encoded by CRAT or CPT2.
- L-carnitine [cytosol] + tetradecanoylcarnitine [mitochondria] <=> L-carnitine [mitochondria] + tetradecanoylcarnitine [cytosol]. MAR02609, encoded by SLC22A9 or SLC22A1 or SLC25A20 or SLC25A29 or SLC22A4.
- CoA + tetradecanoylcarnitine <=> L-carnitine + myristoyl-CoA in the mitochondria. MAR02610 (EC 2.3.1.7), encoded by CRAT or CPT2.
- (9E)-tetradecenoyl-CoA + L-carnitine <=> CoA + tetradecenoylcarnitine(5) in the mitochondria. MAR02613 (EC 2.3.1.7), encoded by CRAT or CPT2.
- L-carnitine [cytosol] + tetradecenoylcarnitine(5) [mitochondria] => L-carnitine [mitochondria] + tetradecenoylcarnitine(5) [cytosol]. MAR02612, encoded by SLC22A9 or SLC22A1 or SLC25A20 or SLC25A29 or SLC22A4. Closed in the default model.
- L-carnitine [cytosol] + tetradecenoylcarnitine(7) [mitochondria] <=> L-carnitine [mitochondria] + tetradecenoylcarnitine(7) [cytosol]. MAR02616, encoded by SLC22A9 or SLC22A1 or SLC25A20 or SLC25A29 or SLC22A4.
- (7Z)-tetradecenoyl-CoA + L-carnitine <=> CoA + tetradecenoylcarnitine(7) in the mitochondria. MAR02618 (EC 2.3.1.7), encoded by CRAT or CPT2.
- L-carnitine [cytosol] + tetradecenoylcarnitine(9) [mitochondria] <=> L-carnitine [mitochondria] + tetradecenoylcarnitine(9) [cytosol]. MAR02621, encoded by SLC22A9 or SLC22A1 or SLC25A20 or SLC25A29 or SLC22A4.
- 5-tetradecenoyl-CoA + L-carnitine <=> CoA + tetradecenoylcarnitine(9) in the mitochondria. MAR02622 (EC 2.3.1.7), encoded by CRAT or CPT2.
- L-carnitine [cytosol] + pentadecanoylcarnitine [mitochondria] <=> L-carnitine [mitochondria] + pentadecanoylcarnitine [cytosol]. MAR02624, encoded by SLC22A9 or SLC22A1 or SLC25A20 or SLC25A29 or SLC22A4.
- CoA + pentadecanoylcarnitine <=> L-carnitine + pentadecanoyl-CoA in the mitochondria. MAR02625 (EC 2.3.1.7), encoded by CRAT or CPT2.
- CoA + L-palmitoylcarnitine <=> L-carnitine + palmitoyl-CoA in the mitochondria. MAR02630 (EC 2.3.1.7), encoded by CRAT or CPT2. PMID 1735445, 1988962, 2355017, 6361812, 7892212, 7711730.
- 7-hexadecenoyl-CoA + L-carnitine <=> CoA + hexadecenoylcarnitine(9) in the mitochondria. MAR02635 (EC 2.3.1.7), encoded by CRAT or CPT2.
- hexadecenoylcarnitine(9) [mitochondria] + L-carnitine [cytosol] => hexadecenoylcarnitine(9) [cytosol] + L-carnitine [mitochondria]. MAR02634, encoded by SLC22A9 or SLC22A1 or SLC25A20 or SLC25A29 or SLC22A4. Closed in the default model.
- L-carnitine [cytosol] + palmitoleoyl-carnitine [mitochondria] <=> L-carnitine [mitochondria] + palmitoleoyl-carnitine [cytosol]. MAR02638, encoded by SLC22A9 or SLC22A1 or SLC25A20 or SLC25A29 or SLC22A4. PMID 14598172, 18406340, 6361812, 8132483, 1735445, 1988962, 2351134, 2355017, 7892212.
- CoA + palmitoleoyl-carnitine <=> L-carnitine + palmitoleoyl-CoA in the mitochondria. MAR02640 (EC 2.3.1.7), encoded by CRAT or CPT2. PMID 1735445, 1988962, 2355017, 6361812, 7892212.
- CoA + heptadecanoylcarnitine <=> heptadecanoyl-CoA + L-carnitine in the mitochondria. MAR02646 (EC 2.3.1.7), encoded by CRAT or CPT2.
- heptadecenoylcarnitine(7) [mitochondria] + L-carnitine [cytosol] <=> heptadecenoylcarnitine(7) [cytosol] + L-carnitine [mitochondria]. MAR02649, encoded by SLC22A9 or SLC22A1 or SLC25A20 or SLC25A29 or SLC22A4.
- (10Z)-heptadecenoyl-CoA + L-carnitine <=> CoA + heptadecenoylcarnitine(7) in the mitochondria. MAR02650 (EC 2.3.1.7), encoded by CRAT or CPT2.
- heptadecenoylcarnitine(8) [mitochondria] + L-carnitine [cytosol] <=> heptadecenoylcarnitine(8) [cytosol] + L-carnitine [mitochondria]. MAR02652, encoded by SLC22A9 or SLC22A1 or SLC25A20 or SLC25A29 or SLC22A4.
- 9-heptadecenoyl-CoA + L-carnitine <=> CoA + heptadecenoylcarnitine(8) in the mitochondria. MAR02653 (EC 2.3.1.7), encoded by CRAT or CPT2.
- L-carnitine [cytosol] + stearoylcarnitine [mitochondria] <=> L-carnitine [mitochondria] + stearoylcarnitine [cytosol]. MAR02655, encoded by SLC22A9 or SLC22A1 or SLC25A20 or SLC25A29 or SLC22A4.
- CoA + stearoylcarnitine <=> L-carnitine + stearoyl-CoA in the mitochondria. MAR02656 (EC 2.3.1.7), encoded by CRAT or CPT2.
- L-carnitine [cytosol] + octadecenoylcarnitine(5) [mitochondria] <=> L-carnitine [mitochondria] + octadecenoylcarnitine(5) [cytosol]. MAR02658, encoded by SLC22A9 or SLC22A1 or SLC25A20 or SLC25A29 or SLC22A4.
- (13Z)-octadecenoyl-CoA + L-carnitine <=> CoA + octadecenoylcarnitine(5) in the mitochondria. MAR02659 (EC 2.3.1.7), encoded by CRAT or CPT2.
- L-carnitine [cytosol] + octadecenoylcarnitine(7) [mitochondria] <=> L-carnitine [mitochondria] + octadecenoylcarnitine(7) [cytosol]. MAR02661, encoded by SLC22A9 or SLC22A1 or SLC25A20 or SLC25A29 or SLC22A4.
- CoA + octadecenoylcarnitine(7) <=> cis-vaccenoyl-CoA + L-carnitine in the mitochondria. MAR02662 (EC 2.3.1.7), encoded by CRAT or CPT2.
- L-carnitine [cytosol] + L-oleoylcarnitine [mitochondria] <=> L-carnitine [mitochondria] + L-oleoylcarnitine [cytosol]. MAR02664, encoded by SLC22A9 or SLC22A1 or SLC25A20 or SLC25A29 or SLC22A4. PMID 14598172, 18406340, 6361812, 8132483, 1735445, 1988962, 2351134, 2355017, 7892212.
- CoA + L-oleoylcarnitine <=> L-carnitine + oleoyl-CoA in the mitochondria. MAR02665 (EC 2.3.1.7), encoded by CRAT or CPT2. PMID 1735445, 1988962, 2355017, 6361812, 7892212.
- (9E)-octadecenoylcarnitine [cytosol] + L-carnitine [mitochondria] => (9E)-octadecenoylcarnitine [mitochondria] + L-carnitine [cytosol]. MAR02667, encoded by SLC22A9 or SLC22A1 or SLC25A20 or SLC25A29 or SLC22A4. Closed in the default model.
- (9E)-octadecenoyl-CoA + L-carnitine <=> (9E)-octadecenoylcarnitine + CoA in the mitochondria. MAR02668 (EC 2.3.1.7), encoded by CRAT or CPT2.
- L-carnitine [cytosol] + L-palmitoylcarnitine [mitochondria] => L-carnitine [mitochondria] + L-palmitoylcarnitine [cytosol]. MAR02629, encoded by SLC22A9 or SLC22A1 or SLC25A20 or SLC25A29 or SLC22A4. PMID 14598172, 18406340, 6361812, 8132483, 1735445, 1988962, 2351134, 2355017, 7892212, 9399886. Closed in the default model.
- L-carnitine [cytosol] + octadecenoylcarnitine(11) [mitochondria] <=> L-carnitine [mitochondria] + octadecenoylcarnitine(11) [cytosol]. MAR02670, encoded by SLC22A9 or SLC22A1 or SLC25A20 or SLC25A29 or SLC22A4.
- (7Z)-octadecenoyl-CoA + L-carnitine <=> CoA + octadecenoylcarnitine(11) in the mitochondria. MAR02671 (EC 2.3.1.7), encoded by CRAT or CPT2.
- (6Z,9Z)-octadecadienoylcarnitine [cytosol] + L-carnitine [mitochondria] <=> (6Z,9Z)-octadecadienoylcarnitine [mitochondria] + L-carnitine [cytosol]. MAR02673, encoded by SLC22A9 or SLC22A1 or SLC25A20 or SLC25A29 or SLC22A4.
- (6Z,9Z)-octadecadienoyl-CoA + L-carnitine <=> (6Z,9Z)-octadecadienoylcarnitine + CoA in the mitochondria. MAR02674 (EC 2.3.1.7), encoded by CRAT or CPT2.
- heptadecanoylcarnitine [mitochondria] + L-carnitine [cytosol] => heptadecanoylcarnitine [cytosol] + L-carnitine [mitochondria]. MAR02644, encoded by SLC22A9 or SLC22A1 or SLC25A20 or SLC25A29 or SLC22A4. Closed in the default model.
- L-carnitine [cytosol] + nonadecanoylcarnitine [mitochondria] <=> L-carnitine [mitochondria] + nonadecanoylcarnitine [cytosol]. MAR02676, encoded by SLC22A9 or SLC22A1 or SLC25A20 or SLC25A29 or SLC22A4.
- CoA + nonadecanoylcarnitine <=> L-carnitine + nonadecanoyl-CoA in the mitochondria. MAR02677 (EC 2.3.1.7), encoded by CRAT or CPT2.
- CoA + eicosanoylcarnitine <=> eicosanoyl-CoA + L-carnitine in the mitochondria. MAR02680 (EC 2.3.1.7), encoded by CRAT or CPT2.
- eicosenoylcarnitine(7) [mitochondria] + L-carnitine [cytosol] <=> eicosenoylcarnitine(7) [cytosol] + L-carnitine [mitochondria]. MAR02682, encoded by SLC22A9 or SLC22A1 or SLC25A20 or SLC25A29 or SLC22A4.
- (13Z)-eicosenoyl-CoA + L-carnitine <=> CoA + eicosenoylcarnitine(7) in the mitochondria. MAR02683 (EC 2.3.1.7), encoded by CRAT or CPT2.
- eicosenoylcarnitine(9) [mitochondria] + L-carnitine [cytosol] <=> eicosenoylcarnitine(9) [cytosol] + L-carnitine [mitochondria]. MAR02685, encoded by SLC22A9 or SLC22A1 or SLC25A20 or SLC25A29 or SLC22A4.
- (11Z)-eicosenoyl-CoA + L-carnitine <=> CoA + eicosenoylcarnitine(9) in the mitochondria. MAR02686 (EC 2.3.1.7), encoded by CRAT or CPT2.
- eicosenoylcarnitine(11) [mitochondria] + L-carnitine [cytosol] <=> eicosenoylcarnitine(11) [cytosol] + L-carnitine [mitochondria]. MAR02688, encoded by SLC22A9 or SLC22A1 or SLC25A20 or SLC25A29 or SLC22A4.
- 9-eicosenoyl-CoA + L-carnitine <=> CoA + eicosenoylcarnitine(11) in the mitochondria. MAR02689 (EC 2.3.1.7), encoded by CRAT or CPT2.
- (8Z,11Z)-eicosadienoylcarnitine [cytosol] + L-carnitine [mitochondria] <=> (8Z,11Z)-eicosadienoylcarnitine [mitochondria] + L-carnitine [cytosol]. MAR02691, encoded by SLC22A9 or SLC22A1 or SLC25A20 or SLC25A29 or SLC22A4.
- (8Z,11Z)-eicosadienoyl-CoA + L-carnitine <=> (8Z,11Z)-eicosadienoylcarnitine + CoA in the mitochondria. MAR02692 (EC 2.3.1.7), encoded by CRAT or CPT2.
- eicosanoylcarnitine [mitochondria] + L-carnitine [cytosol] => eicosanoylcarnitine [cytosol] + L-carnitine [mitochondria]. MAR02679, encoded by SLC22A9 or SLC22A1 or SLC25A20 or SLC25A29 or SLC22A4. Closed in the default model.
- (5Z,8Z,11Z)-eicosatrienoylcarnitine [cytosol] + L-carnitine [mitochondria] <=> (5Z,8Z,11Z)-eicosatrienoylcarnitine [mitochondria] + L-carnitine [cytosol]. MAR02695, encoded by SLC22A9 or SLC22A1 or SLC25A20 or SLC25A29 or SLC22A4.
- (5Z,8Z,11Z)-eicosatrienoyl-CoA + L-carnitine <=> (5Z,8Z,11Z)-eicosatrienoylcarnitine + CoA in the mitochondria. MAR02697 (EC 2.3.1.7), encoded by CRAT or CPT2.
- heneicosanoylcarnitine [mitochondria] + L-carnitine [cytosol] <=> heneicosanoylcarnitine [cytosol] + L-carnitine [mitochondria]. MAR02700, encoded by SLC22A9 or SLC22A1 or SLC25A20 or SLC25A29 or SLC22A4.
- CoA + heneicosanoylcarnitine <=> heneicosanoyl-CoA + L-carnitine in the mitochondria. MAR02701 (EC 2.3.1.7), encoded by CRAT or CPT2.
- docosanoylcarnitine [mitochondria] + L-carnitine [cytosol] <=> docosanoylcarnitine [cytosol] + L-carnitine [mitochondria]. MAR02703, encoded by SLC22A9 or SLC22A1 or SLC25A20 or SLC25A29 or SLC22A4.
- CoA + docosanoylcarnitine <=> docosanoyl-CoA + L-carnitine in the mitochondria. MAR02704 (EC 2.3.1.7), encoded by CRAT or CPT2.
- docosenoylcarnitine [mitochondria] + L-carnitine [cytosol] <=> docosenoylcarnitine [cytosol] + L-carnitine [mitochondria]. MAR02706, encoded by SLC22A9 or SLC22A1 or SLC25A20 or SLC25A29 or SLC22A4.
- (13Z)-docosenoyl-CoA + L-carnitine <=> CoA + docosenoylcarnitine in the mitochondria. MAR02707 (EC 2.3.1.7), encoded by CRAT or CPT2.
- docosenoylcarnitine(11) [mitochondria] + L-carnitine [cytosol] <=> docosenoylcarnitine(11) [cytosol] + L-carnitine [mitochondria]. MAR02709, encoded by SLC22A9 or SLC22A1 or SLC25A20 or SLC25A29 or SLC22A4.
- (11Z)-docosenoyl-CoA + L-carnitine <=> CoA + docosenoylcarnitine(11) in the mitochondria. MAR02710 (EC 2.3.1.7), encoded by CRAT or CPT2.
- L-carnitine [cytosol] + octadecatrienoylcarnitine [mitochondria] <=> L-carnitine [mitochondria] + octadecatrienoylcarnitine [cytosol]. MAR02712, encoded by SLC22A9 or SLC22A1 or SLC25A20 or SLC25A29 or SLC22A4.
- CoA + octadecatrienoylcarnitine <=> L-carnitine + linolenoyl-CoA in the mitochondria. MAR02713 (EC 2.3.1.7), encoded by CRAT or CPT2.
- (6Z,9Z,12Z,15Z)-octadecatetraenoylcarnitine [cytosol] + L-carnitine [mitochondria] => (6Z,9Z,12Z,15Z)-octadecatetraenoylcarnitine [mitochondria] + L-carnitine [cytosol]. MAR02715, encoded by SLC22A9 or SLC22A1 or SLC25A20 or SLC25A29 or SLC22A4. Closed in the default model.
- (6Z,9Z,12Z,15Z)-octadecatetraenoyl-CoA + L-carnitine <=> (6Z,9Z,12Z,15Z)-octadecatetraenoylcarnitine + CoA in the mitochondria. MAR02716 (EC 2.3.1.7), encoded by CRAT or CPT2.
- (8Z,11Z,14Z,17Z)-eicosatetraenoylcarnitine [cytosol] + L-carnitine [mitochondria] <=> (8Z,11Z,14Z,17Z)-eicosatetraenoylcarnitine [mitochondria] + L-carnitine [cytosol]. MAR02718, encoded by SLC22A9 or SLC22A1 or SLC25A20 or SLC25A29 or SLC22A4.
- (8Z,11Z,14Z,17Z)-eicosatetraenoyl-CoA + L-carnitine <=> (8Z,11Z,14Z,17Z)-eicosatetraenoylcarnitine + CoA in the mitochondria. MAR02719 (EC 2.3.1.7), encoded by CRAT or CPT2.
- docosahexaenoylcarnitine [mitochondria] + L-carnitine [cytosol] => docosahexaenoylcarnitine [cytosol] + L-carnitine [mitochondria]. MAR02731, encoded by SLC22A9 or SLC22A1 or SLC25A20 or SLC25A29 or SLC22A4. Closed in the default model.
- (5Z,8Z,11Z,14Z,17Z)-eicosapentaenoylcarnitine [cytosol] + L-carnitine [mitochondria] => (5Z,8Z,11Z,14Z,17Z)-eicosapentaenoylcarnitine [mitochondria] + L-carnitine [cytosol]. MAR02722, encoded by SLC22A9 or SLC22A1 or SLC25A20 or SLC25A29 or SLC22A4. Closed in the default model.
- (5Z,8Z,11Z,14Z,17Z)-eicosapentaenoyl-CoA + L-carnitine <=> (5Z,8Z,11Z,14Z,17Z)-eicosapentaenoylcarnitine + CoA in the mitochondria. MAR02724 (EC 2.3.1.7), encoded by CRAT or CPT2.
- (11Z,14Z,17Z)-eicosatrienoylcarnitine [cytosol] + L-carnitine [mitochondria] <=> (11Z,14Z,17Z)-eicosatrienoylcarnitine [mitochondria] + L-carnitine [cytosol]. MAR02734, encoded by SLC22A9 or SLC22A1 or SLC25A20 or SLC25A29 or SLC22A4.
- (11Z,14Z,17Z)-eicosatrienoyl-CoA + L-carnitine <=> (11Z,14Z,17Z)-eicosatrienoylcarnitine + CoA in the mitochondria. MAR02735 (EC 2.3.1.7), encoded by CRAT or CPT2.
- 13,16,19-docosatrienoylcarnitine [cytosol] + L-carnitine [mitochondria] <=> 13,16,19-docosatrienoylcarnitine [mitochondria] + L-carnitine [cytosol]. MAR02737, encoded by SLC22A9 or SLC22A1 or SLC25A20 or SLC25A29 or SLC22A4.
- 13,16,19-docosatrienoyl-CoA + L-carnitine <=> 13,16,19-docosatrienoylcarnitine + CoA in the mitochondria. MAR02738 (EC 2.3.1.7), encoded by CRAT or CPT2.
- 10,13,16,19-docosatetraenoylcarnitine [cytosol] + L-carnitine [mitochondria] <=> 10,13,16,19-docosatetraenoylcarnitine [mitochondria] + L-carnitine [cytosol]. MAR02740, encoded by SLC22A9 or SLC22A1 or SLC25A20 or SLC25A29 or SLC22A4.
- 10,13,16,19-docosatetraenoyl-CoA + L-carnitine <=> 10,13,16,19-docosatetraenoylcarnitine + CoA in the mitochondria. MAR02741 (EC 2.3.1.7), encoded by CRAT or CPT2.
- L-carnitine [cytosol] + linoleic-carnitine [mitochondria] => L-carnitine [mitochondria] + linoleic-carnitine [cytosol]. MAR02744, encoded by SLC22A9 or SLC22A1 or SLC25A20 or SLC25A29 or SLC22A4. Closed in the default model.
- (7Z,10Z,13Z,16Z,19Z)-docosapentaenoylcarnitine [cytosol] + L-carnitine [mitochondria] => (7Z,10Z,13Z,16Z,19Z)-docosapentaenoylcarnitine [mitochondria] + L-carnitine [cytosol]. MAR02727, encoded by SLC22A9 or SLC22A1 or SLC25A20 or SLC25A29 or SLC22A4. Closed in the default model.
- (7Z,10Z,13Z,16Z,19Z)-docosapentaenoyl-CoA + L-carnitine <=> (7Z,10Z,13Z,16Z,19Z)-docosapentaenoylcarnitine + CoA in the mitochondria. MAR02729 (EC 2.3.1.7), encoded by CRAT or CPT2.
- gamma-linolenoylcarnitine [mitochondria] + L-carnitine [cytosol] => gamma-linolenoylcarnitine [cytosol] + L-carnitine [mitochondria]. MAR02748, encoded by SLC22A9 or SLC22A1 or SLC25A20 or SLC25A29 or SLC22A4. Closed in the default model.
- (4Z,7Z,10Z,13Z,16Z,19Z)-docosahexaenoyl-CoA + L-carnitine <=> CoA + docosahexaenoylcarnitine in the mitochondria. MAR02732 (EC 2.3.1.7), encoded by CRAT or CPT2.
- CoA + gamma-linolenoylcarnitine <=> gamma-linolenoyl-CoA + L-carnitine in the mitochondria. MAR02750 (EC 2.3.1.7), encoded by CRAT or CPT2.
- CoA + eicosatrienoylcarnitine <=> dihomo-gamma-linolenoyl-CoA + L-carnitine in the mitochondria. MAR02754 (EC 2.3.1.7), encoded by CRAT or CPT2.
- arachidonyl-carnitine [mitochondria] + L-carnitine [cytosol] <=> arachidonyl-carnitine [cytosol] + L-carnitine [mitochondria]. MAR02757, encoded by SLC22A9 or SLC22A1 or SLC25A20 or SLC25A29 or SLC22A4.
- arachidonyl-carnitine + CoA <=> arachidonyl-CoA + L-carnitine in the mitochondria. MAR02758 (EC 2.3.1.7), encoded by CRAT or CPT2.
- (7Z,10Z,13Z,16Z)-docosatetraenoyl-CoA + L-carnitine <=> CoA + ocosatetraenoylcarnitine in the mitochondria. MAR02761 (EC 2.3.1.7), encoded by CRAT or CPT2.
- L-carnitine [cytosol] + ocosatetraenoylcarnitine [mitochondria] => L-carnitine [mitochondria] + ocosatetraenoylcarnitine [cytosol]. MAR02760, encoded by SLC22A9 or SLC22A1 or SLC25A20 or SLC25A29 or SLC22A4. Closed in the default model.
- (4Z,7Z,10Z,13Z,16Z)-docosapentaenoylcarnitine [cytosol] + L-carnitine [mitochondria] <=> (4Z,7Z,10Z,13Z,16Z)-docosapentaenoylcarnitine [mitochondria] + L-carnitine [cytosol]. MAR02764, encoded by SLC22A9 or SLC22A1 or SLC25A20 or SLC25A29 or SLC22A4.
- (4Z,7Z,10Z,13Z,16Z)-docosapentaenoyl-CoA + L-carnitine <=> (4Z,7Z,10Z,13Z,16Z)-docosapentaenoylcarnitine + CoA in the mitochondria. MAR02766 (EC 2.3.1.7), encoded by CRAT or CPT2.
- eicosatrienoylcarnitine [mitochondria] + L-carnitine [cytosol] => eicosatrienoylcarnitine [cytosol] + L-carnitine [mitochondria]. MAR02753, encoded by SLC22A9 or SLC22A1 or SLC25A20 or SLC25A29 or SLC22A4. Closed in the default model.
- eicosadienoylcarnitine [mitochondria] + L-carnitine [cytosol] <=> eicosadienoylcarnitine [cytosol] + L-carnitine [mitochondria]. MAR02769, encoded by SLC22A9 or SLC22A1 or SLC25A20 or SLC25A29 or SLC22A4.
- (11Z,14Z)-eicosadienoyl-CoA + L-carnitine <=> CoA + eicosadienoylcarnitine in the mitochondria. MAR02770 (EC 2.3.1.7), encoded by CRAT or CPT2.
- (13Z,16Z)-docosadienoylcarnitine [cytosol] + L-carnitine [mitochondria] <=> (13Z,16Z)-docosadienoylcarnitine [mitochondria] + L-carnitine [cytosol]. MAR02772, encoded by SLC22A9 or SLC22A1 or SLC25A20 or SLC25A29 or SLC22A4.
- (13Z,16Z)-docosadienoyl-CoA + L-carnitine <=> (13Z,16Z)-docosadienoylcarnitine + CoA + H+ in the mitochondria. MAR02773 (EC 2.3.1.7), encoded by CRAT or CPT2.
- 10,13,16-docosatrienoylcarnitine [cytosol] + L-carnitine [mitochondria] <=> 10,13,16-docosatrienoylcarnitine [mitochondria] + L-carnitine [cytosol]. MAR02775, encoded by SLC22A9 or SLC22A1 or SLC25A20 or SLC25A29 or SLC22A4.
- 10,13,16-docosatrienoyl-CoA + L-carnitine <=> 10,13,16-docosatrienoylcarnitine + CoA in the mitochondria. MAR02776 (EC 2.3.1.7), encoded by CRAT or CPT2.
- 4,8-dimethylnonanoylcarnitine [cytosol] + L-carnitine [mitochondria] <=> 4,8-dimethylnonanoylcarnitine [mitochondria] + L-carnitine [cytosol]. MAR03520, no gene assigned.
- 4(R),8-dimethyl-nonanoyl-CoA + L-carnitine <=> 4,8-dimethylnonanoylcarnitine + CoA in the mitochondria. MAR03519, no gene assigned.
- 2,6-dimethylheptanoyl-carnitine [cytosol] + L-carnitine [mitochondria] <=> 2,6-dimethylheptanoyl-carnitine [mitochondria] + L-carnitine [cytosol]. MAR08418, no gene assigned.
- 2(S),6-dimethyl-heptanoyl-CoA + L-carnitine <=> 2,6-dimethylheptanoyl-carnitine + CoA in the mitochondria. MAR08417, no gene assigned.
- CoA + L-octanoylcarnitine => L-carnitine + octanoyl-CoA in the mitochondria. MAR00163 (EC 2.3.1.137), encoded by CROT. PMID 1735445, 1988962, 2355017, 6361812, 7892212. Closed in the default model.
- CoA + linoleic-carnitine => L-carnitine + linoleoyl-CoA in the mitochondria. MAR02745 (EC 2.3.1.7), encoded by CRAT or CPT2.

Genes: SLC25A20, CRAT, CPT2, CROT, SLC25A29, SLC22A9, SLC22A1, SLC22A4